One subsystem of SRR9274897.asm1 (Gibbons-Lab/2021_microbiome_course_data), a genome-scale metabolic model of an organism or community that the file does not name: 40 reactions and 9 genes.
The model file names no subsystems; reactions are grouped by the subsystem or pathway that their identifiers have in BiGG, VMH, KEGG or MetaCyc, so a group may be only a fragment of its pathway.

1. 2 5 diketo D gluconate transport via diffusion  extracellular to periplasm
   2,5-diketo-D-gluconate [extracellular space] ⇌ 2,5-diketo-D-gluconate [periplasm]

2. Ketogluconate transport via diffusion  extracellular to periplasm
   2-Dehydro-D-gluconate [extracellular space] ⇌ 2-Dehydro-D-gluconate [periplasm]

3. 3-methylbutanoic acid transport via diffusion (extracellular to periplasm)
   3-Methylbutanoic acid [extracellular space] ⇌ 3-Methylbutanoic acid [periplasm]

4. 4 Oxopentanoate transport via diffusion
   4 Oxopentanoate [extracellular space] ⇌ 4 Oxopentanoate [periplasm]

5. Ampicilin transport  extracellular
   Ampicillin [extracellular space] ⇌ Ampicillin [periplasm]

6. L Carnosine transport via diffusion  extracellular to periplasm
   L-Carnosine [extracellular space] ⇌ L-Carnosine [periplasm]

7. Chloramphenicol transport via TolC system
   Chloramphenicol [periplasm] + H+ [periplasm] → Chloramphenicol [extracellular space] + H+ [cytosol]
   Genes: k141_140_19 or (k141_170_95 and k141_92_51) or (k141_122_20 and k141_170_95 and k141_92_50)

8. Co transport via diffusion (extracellular to periplasm)
   Carbon monoxide [extracellular space] ⇌ Carbon monoxide [periplasm]
   Genes: none (spontaneous)

9. Doxorubicin transport via TolC system
   Doxorubicin [periplasm] + H+ [periplasm] → Doxorubicin [extracellular space] + H+ [cytosol]
   Genes: k141_170_95 and k141_92_51

10. Ferric-dicitrate transport via ton system (extracellular)
   Fe(III)dicitrate [extracellular space] + H+ [periplasm] → Fe(III)dicitrate [periplasm] + H+ [cytosol]
   Genes: k141_150_46

11. Fe-enterobactin transport via ton system (extracellular)
   Fe-enterobactin [extracellular space] + H+ [periplasm] → Fe-enterobactin [periplasm] + H+ [cytosol]
   Genes: k141_105_40

12. Fusidic acid transport via TolC system
   Fusidic acid [periplasm] + H+ [periplasm] → Fusidic acid [extracellular space] + H+ [cytosol]
   Genes: k141_170_95 and k141_92_51

13. Bicarbonate transport via diffusion (extracellular to periplasm)
   Bicarbonate [extracellular space] ⇌ Bicarbonate [periplasm]

14. Heptanoate transport via diffusion  extracellular to periplasm
   Heptanoate [extracellular space] → Heptanoate [periplasm]

15. Maltohexaose transport via diffusion (extracellular to periplasm) irreversible
   Maltohexaose [extracellular space] → Maltohexaose [periplasm]

16. MaltoseMaltotriose transport via diffusion (extracellular to periplasm) irreversible
   Maltose [extracellular space] → Maltose [periplasm]

17. 1-O-methyl-Beta-D-glucuronate via diffusion (extracellular)
   1-O-methyl-Beta-D-glucuronate [extracellular space] ⇌ 1-O-methyl-Beta-D-glucuronate [periplasm]

18. M xylene  outer membrane porin transport
   M-Xylene [extracellular space] ⇌ M-Xylene [periplasm]

19. Nitrogen exchange, diffusion (extra-organism to periplasm)
   Nitrogen [extracellular space] ⇌ Nitrogen [periplasm]

20. 7 Phenylheptanoic acid transport via diffusion  extracellular to periplasm
   7 Phenylheptanoic acid [extracellular space] → 7 Phenylheptanoic acid [periplasm]

21. 6 Phenylhexanoic transport via diffusion  extracellular to periplasm
   6 Phenylhexanoic acid [extracellular space] → 6 Phenylhexanoic acid [periplasm]

22. 8 Phenyloctanoic acid transport via diffusion  extracellular to periplasm
   8 Phenyloctanoic acid [extracellular space] → 8 Phenyloctanoic acid [periplasm]

23. 5 Phenylvaleric acid transport via diffusion  extracellular to periplasm
   5 phenylvaleric acid [extracellular space] → 5 phenylvaleric acid [periplasm]

24. Pentanoate transport via diffusion (extracellular to periplasm)
   Pentanoate [extracellular space] ⇌ Pentanoate [periplasm]

25. P xylene  outer membrane porin transport
   P-methyltoluene [extracellular space] ⇌ P-methyltoluene [periplasm]

26. R 3 Hydroxy acid transport diffusion C50  extracellular to periplasm
   3 Hydroxypentanoic acid [periplasm] ⇌ 3 Hydroxypentanoic acid [extracellular space]

27. R 3 Hydroxy acid transport diffusion C70  extracellular to periplasm
   3 hydroxyheptanoic acid [periplasm] ⇌ 3 hydroxyheptanoic acid [extracellular space]

28. R 3 Hydroxyphenyl acid transport diffusion C50  extracellularperiplasm
   3 Hydroxy 5 phenylpentanoic acic [periplasm] ⇌ 3 Hydroxy 5 phenylpentanoic acic [extracellular space]

29. R 3 Hydroxyphenyl acid transport diffusion C60  extracellularperiplasm
   3 Hydroxy 6 phenylhexanoic acid [periplasm] ⇌ 3 Hydroxy 6 phenylhexanoic acid [extracellular space]

30. R 3 Hydroxyphenyl acid transport diffusion C70  extracellularperiplasm
   3 Hydroxy 7 phenylheptanoic acid [periplasm] ⇌ 3 Hydroxy 7 phenylheptanoic acid [extracellular space]

31. R 3 Hydroxyphenyl acid transport diffusion C80  extracellularperiplasm
   3 Hydroxy 8 phenyloctanoic acid [periplasm] ⇌ 3 Hydroxy 8 phenyloctanoic acid [extracellular space]

32. Salmochelin S4 Fe III transport via ton system extracellular
   H+ [periplasm] + Salmochelin-S4-Fe-III [extracellular space] → H+ [cytosol] + Salmochelin-S4-Fe-III [periplasm]
   Genes: k141_150_46 or k141_165_26

33. Siroheme ton dependend transport system  extracellular to periplasm
   H+ [periplasm] + Siroheme [extracellular space] → H+ [cytosol] + Siroheme [periplasm]
   Genes: k141_139_63

34. Trinitrotoluene transport via diffusion  extracellular to periplasm  irreversible
   2 4 6 Trinitrotoluene [extracellular space] → 2 4 6 Trinitrotoluene [periplasm]

35. Toluene  outer membrane porin transport
   Toluene [extracellular space] ⇌ Toluene [periplasm]

36. Tetracycline transport via TolC system
   H+ [periplasm] + Tetracycline [periplasm] → H+ [cytosol] + Tetracycline [extracellular space]
   Genes: k141_140_19 or (k141_170_95 and k141_92_51) or (k141_122_20 and k141_170_95 and k141_92_50)

37. Novobiocin transport via diffusion (extracellular to periplasm)
   Novobiocin [extracellular space] ⇌ Novobiocin [periplasm]
   Genes: none (spontaneous)

38. Novobiocin transport via TolC system
   H+ [periplasm] + Novobiocin [periplasm] → H+ [cytosol] + Novobiocin [extracellular space]
   Genes: k141_170_95 and k141_92_51

39. Protoheme transport irreversible out via diffusion (periplasm to extracellular)
   Protoheme [periplasm] → Protoheme [extracellular space]

40. Heme ton dependend transport system  extracellular to periplasm
   H+ [periplasm] + Protoheme [extracellular space] → H+ [cytosol] + Protoheme [periplasm]
   Genes: k141_139_63

Genes: k141_140_19, k141_170_95, k141_92_51, k141_122_20, k141_92_50, k141_150_46, k141_105_40, k141_139_63, k141_165_26

Subsystem: Transport, Outer Membrane